Reactions with no subsystem in Gordonia rubripertincta NBRC 101908
Subsystem of AGORA 1.03 Gordonia rubripertincta NBRC 101908, a genome-scale metabolic model of Gordonia rubripertincta NBRC 101908. It holds 19 reactions and 44 genes.

1. ATP synthase (four protons for one ATP)
   ADP [cytosol] + 4 proton [extracellular space] + hydrogenphosphate [cytosol] => ATP [cytosol] + Water [cytosol] + 3 proton [cytosol]
   Genes: 1077975.4.peg.1400 and 1077975.4.peg.1401 and 1077975.4.peg.1402 and 1077975.4.peg.1403 and 1077975.4.peg.616 and 1077975.4.peg.617 and 1077975.4.peg.618 and 1077975.4.peg.619

2. cytochrome oxidase bd (ubiquinol-8: 2 protons)
   2 proton [cytosol] + 0.5 O2 [cytosol] + Ubiquinol-8 [cytosol] => Water [cytosol] + 2 proton [extracellular space] + Ubiquinone-8 [cytosol]
   Genes: 1077975.4.peg.3929 and 1077975.4.peg.3930 and 1077975.4.peg.3931

3. formate dehydrogenase (quinone-8: 2 protons), EC 1.2.2.1
   Formate [cytosol] + 3 proton [cytosol] + Ubiquinone-8 [cytosol] => carbon dioxide [cytosol] + 2 proton [extracellular space] + Ubiquinol-8 [cytosol]
   Genes: g.23931.CDS.2712 and (g.23931.CDS.2946 or g.23931.CDS.2591 or g.23931.CDS.2326) and unknown genes

4. FMNH2-dependent monooxygenase, EC 1.14.14.5
   Reduced FMN + Isethionic acid + O2 => FMN + glycolaldehyde + Water + proton + Sulfite  (cytosol)
   Genes: g.23931.CDS.1397

5. FMNH2-dependent monooxygenase (methanesulfonate), EC 1.14.14.34, 1.14.14.5, 1.14.14.
   Reduced FMN + methanesulfonate + O2 => formaldehyde + FMN + Water + proton + Sulfite  (cytosol)
   Genes: g.23931.CDS.1397

6. FMNH2-dependent monooxygenase (ethanesulfonate)
   ethanesulfonate + Reduced FMN + O2 => acetaldehyde + FMN + Water + proton + Sulfite  (cytosol)
   Genes: g.23931.CDS.1397

7. FMNH2-dependent monooxygenase (butanesulfonate), EC 1.14.14.5
   butanesulfonate + Reduced FMN + O2 => Butanal + FMN + Water + proton + Sulfite  (cytosol)
   Genes: g.23931.CDS.1397

8. FMN-dependent monooxygenase (hexanesulfonate)
   Reduced FMN + hexanesulfonate + O2 => FMN + Water + proton + hexanal + Sulfite  (cytosol)
   Genes: g.23931.CDS.1397

9. FMNH2-dependent monooxygenase (sulfoacetate)
   Reduced FMN + O2 + sulfoacetate => FMN + glyoxylate + Water + proton + Sulfite  (cytosol)
   Genes: g.23931.CDS.1397

10. ferredoxin oxidoreductase
   Reduced ferredoxin + Nicotinamide adenine dinucleotide phosphate <=> Oxidized ferredoxin + proton + Nicotinamide adenine dinucleotide phosphate - reduced  (cytosol)
   Genes: g.23931.CDS.493 or g.23931.CDS.2515 or g.23931.CDS.143 or g.23931.CDS.4677 or g.23931.CDS.3043

11. hydrogenase (ubiquinone-8: 2 protons)
   Hydrogen [cytosol] + 2 proton [cytosol] + Ubiquinone-8 [cytosol] => 2 proton [extracellular space] + Ubiquinol-8 [cytosol]
   Genes: unknown genes and g.23931.CDS.2689 and unknown gene and g.23931.CDS.93

12. NADH dehydrogenase (ubiquinone-8 )
   proton + Nicotinamide adenine dinucleotide - reduced + Ubiquinone-8 => Nicotinamide adenine dinucleotide + Ubiquinol-8  (cytosol)
   Genes: g.23931.CDS.2901 or g.23931.CDS.78 or g.23931.CDS.3434 or g.23931.CDS.2459

13. NADH dehydrogenase (ubiquinone-8 & 3.5 protons), EC 1.6.5.3
   4.5 proton [cytosol] + Nicotinamide adenine dinucleotide - reduced [cytosol] + Ubiquinone-8 [cytosol] => 3.5 proton [extracellular space] + Nicotinamide adenine dinucleotide [cytosol] + Ubiquinol-8 [cytosol]
   Genes: g.23931.CDS.4607 and g.23931.CDS.4244 and g.23931.CDS.4469 and g.23931.CDS.4528 and g.23931.CDS.4544 and g.23931.CDS.4138 and unknown gene and g.23931.CDS.4740 and g.23931.CDS.4332 and g.23931.CDS.4412 and g.23931.CDS.4415 and g.23931.CDS.4656 and g.23931.CDS.4783 and g.23931.CDS.4009

14. NADH dehydrogenase (demethylmenaquinone-8 & 0 protons)
   2-Demethylmenaquinone 8 + proton + Nicotinamide adenine dinucleotide - reduced => 2-Demethylmenaquinol 8 + Nicotinamide adenine dinucleotide  (cytosol)
   Genes: g.23931.CDS.78 or g.23931.CDS.2901 or g.23931.CDS.3434 or g.23931.CDS.2459

15. nitrite Reductase (NADH), EC 1.7.1.15, 1.7.1.4
   5 proton + 3 Nicotinamide adenine dinucleotide - reduced + Nitrite => 2 Water + 3 Nicotinamide adenine dinucleotide + Ammonium  (cytosol)
   Genes: (1077975.4.peg.108 and 1077975.4.peg.109) or (1077975.4.peg.1716 and 1077975.4.peg.1717)

16. Nitrite reductase (NADP), EC 1.7.1.4
   5 proton + 3 Nicotinamide adenine dinucleotide phosphate - reduced + Nitrite => 2 Water + 3 Nicotinamide adenine dinucleotide phosphate + Ammonium  (cytosol)
   Genes: (1077975.4.peg.108 and 1077975.4.peg.109) or (1077975.4.peg.1716 and 1077975.4.peg.1717)

17. cytochrome oxidase bd (menaquinol-8: 2 protons)
   2 proton [cytosol] + Menaquinol 8 [cytosol] + 0.5 O2 [cytosol] => Water [cytosol] + 2 proton [extracellular space] + Menaquinone 8 [cytosol]
   Genes: 1077975.4.peg.3929 and 1077975.4.peg.3930 and 1077975.4.peg.3931

18. NADH dehydrogenase (menaquinone-8 & 0 protons)
   proton + Menaquinone 8 + Nicotinamide adenine dinucleotide - reduced => Menaquinol 8 + Nicotinamide adenine dinucleotide  (cytosol)
   Genes: g.23931.CDS.3434 or g.23931.CDS.2459 or g.23931.CDS.2901 or g.23931.CDS.78

19. biomass487
   0.0030965 10-Formyltetrahydrofolate + 0.0030965 2-Demethylmenaquinone 8 + 0.0030965 5-Methyltetrahydrofolate + 0.0030965 acyl carrier protein + 0.025011 Peptidoglycan polymer (n subunits) + 0.0030965 Adenosylcobalamin + 0.42793 L-alanine + 0.0030965 S-Adenosyl-L-methionine + 0.2467 L-argininium(1+) + 0.20083 L-asparagine + 0.20083 L-aspartate(1-) + 40.1102 ATP + 0.0030965 calcium(2+) + 0.0030965 Chloride + 0.010648 cardiolipin (tetraoctadecanoyl, n-C18:0) + 0.010648 cardiolipin (14-methyl-hexadecanoyl, anteiso-C17) + 0.010648 cardiolipin (15-methyl-hexadecanoyl, iso-C17) + 0.0030965 Coenzyme A + 0.0030965 Co2+ + 0.025011 core oligosaccharide lipid A + 0.084104 CTP + 0.0030965 Cu2+ + 0.076146 L-cysteine + 0.010449 dATP + 0.021587 dCTP + 0.021587 dGTP + DNA replication + 0.010449 dTTP + 0.0030965 Flavin adenine dinucleotide oxidized + 0.0030965 Fe2+ + 0.0030965 Fe3+ + 0.21909 L-glutamine + 0.21909 L-glutamate(1-) + 0.50987 Glycine + 0.0030965 Reduced glutathione + 0.13541 GTP + 35.5403 Water + 0.079264 L-histidine + 0.2418 L-isoleucine + 0.0030965 potassium + 0.37539 L-leucine + 0.28544 L-lysinium(1+) + 0.1278 L-methionine + 0.0030965 magnesium + 0.0030965 Mn2+ + 0.0030965 Menaquinone 8 + 0.0030965 Nicotinamide adenine dinucleotide + 0.0030965 Nicotinamide adenine dinucleotide phosphate + 0.010648 phosphatidylethanolamine (dioctadecanoyl, n-C18:0) + 0.010648 Phosphatidylethanolamine (14-methyl-hexadecanoyl, anteiso-C17) + 0.010648 Phosphatidylethanolamine (15-methyl-hexadecanoyl, iso-C17) + 0.010648 Phosphatidylglycerol (dioctadecanoyl, n-C18:0) + 0.010648 Phosphatidylglycerol (14-methyl-hexadecanoyl, anteiso-C17) + 0.010648 Phosphatidylglycerol (15-methyl-hexadecanoyl, iso-C17) + 0.15452 L-phenylalanine + 0.0030965 Protoheme + 0.18435 L-proline + Protein biosynthesis + 0.0030965 Putrescine + 0.0030965 Pyridoxal 5-phosphate + 0.0030965 Ubiquinone-8 + 0.0030965 Riboflavin + RNA transcription + 0.17946 L-serine + 0.0030965 Siroheme + 0.0030965 sulfate + 0.0030965 Spermidine + 0.0030965 5,6,7,8-Tetrahydrofolate + 0.0030965 Thiamine diphosphate + 0.21107 L-threonine + 0.047202 L-tryptophan + 0.12068 L-tyrosine + 0.025011 Undecaprenyl diphosphate + 0.090832 UTP + 0.35223 L-valine + 0.0030965 Zinc => 0.025011 Peptidoglycan polymer (n-1 subunits) + 40 ADP + 0.0030965 apoprotein + Produced biomass + 0.0030965 Cobinamide + 0.0030965 5,6-Dimethylbenzimidazole + 40 proton + 39.9969 hydrogenphosphate + 0.48459 Diphosphate  (cytosol)